A KEGG organism pathway
Organism: Achromobacter sp. AONIH1 (Prokaryotes > Bacteria > Betaproteobacteria > Achromobacter) (part 1 of 3)
Derived from the reference map by orthology, which does not show that the pathway is active here.

Reaction sequence 1
1) Benzoate <=> (1R,6S)-1,6-Dihydroxycyclohexa-2,4-diene-1-carboxylate. Benzoate + NADH + H+ + Oxygen <=> (1R,6S)-1,6-Dihydroxycyclohexa-2,4-diene-1-carboxylate + NAD+ (R05621, EC 1.14.12.10). Catalysed by benzoate/toluate 1,2-dioxygenase subunit alpha: C2U31_10465; benzoate/toluate 1,2-dioxygenase subunit beta: benB (C2U31_10460); benzoate/toluate 1,2-dioxygenase reductase component: C2U31_10455.
2) (1R,6S)-1,6-Dihydroxycyclohexa-2,4-diene-1-carboxylate <=> Catechol. (1R,6S)-1,6-Dihydroxycyclohexa-2,4-diene-1-carboxylate + NAD+ <=> Catechol + NADH + CO2 + H+ (R00813, EC 1.3.1.25). Catalysed by dihydroxycyclohexadiene carboxylate dehydrogenase: benD (C2U31_10450).
3) New starting compound: Toluate <=> cis-1,2-Dihydroxy-4-methylcyclohexa-3,5-diene-1-carboxylate. Toluate + Oxygen + NADH + H+ <=> cis-1,2-Dihydroxy-4-methylcyclohexa-3,5-diene-1-carboxylate + NAD+ (R05290, EC 1.14.12.-). Catalysed by benzoate/toluate 1,2-dioxygenase subunit alpha: C2U31_10465; benzoate/toluate 1,2-dioxygenase subunit beta: benB; benzoate/toluate 1,2-dioxygenase reductase component: C2U31_10455.
4) cis-1,2-Dihydroxy-4-methylcyclohexa-3,5-diene-1-carboxylate <=> 4-Methylcatechol. cis-1,2-Dihydroxy-4-methylcyclohexa-3,5-diene-1-carboxylate + NAD+ <=> 4-Methylcatechol + CO2 + NADH + H+ (R05292, EC 1.3.1.67). Catalysed by dihydroxycyclohexadiene carboxylate dehydrogenase: benD.
5) New starting compound: o-Toluate <=> 1,2-Dihydroxy-6-methylcyclohexa-3,5-dienecarboxylate. o-Toluate + Oxygen + NADH + H+ <=> 1,2-Dihydroxy-6-methylcyclohexa-3,5-dienecarboxylate + NAD+ (R05428, EC 1.14.12.-). Catalysed by benzoate/toluate 1,2-dioxygenase subunit alpha: C2U31_10465; benzoate/toluate 1,2-dioxygenase subunit beta: benB; benzoate/toluate 1,2-dioxygenase reductase component: C2U31_10455.
6) 1,2-Dihydroxy-6-methylcyclohexa-3,5-dienecarboxylate <=> 2,3-Dihydroxytoluene. 1,2-Dihydroxy-6-methylcyclohexa-3,5-dienecarboxylate + NAD+ <=> 2,3-Dihydroxytoluene + NADH + CO2 + H+ (R05314, EC 1.3.1.68). Catalysed by dihydroxycyclohexadiene carboxylate dehydrogenase: benD.
7) New starting compound: m-Methylbenzoate <=> 1,6-Dihydroxy-5-methylcyclohexa-2,4-dienecarboxylate. m-Methylbenzoate + NADH + Oxygen + H+ <=> 1,6-Dihydroxy-5-methylcyclohexa-2,4-dienecarboxylate + NAD+ (R05665, EC 1.14.12.-). Catalysed by benzoate/toluate 1,2-dioxygenase subunit alpha: C2U31_10465; benzoate/toluate 1,2-dioxygenase subunit beta: benB; benzoate/toluate 1,2-dioxygenase reductase component: C2U31_10455.
8) 1,6-Dihydroxy-5-methylcyclohexa-2,4-dienecarboxylate <=> 2,3-Dihydroxytoluene. 1,6-Dihydroxy-5-methylcyclohexa-2,4-dienecarboxylate + NAD+ <=> 2,3-Dihydroxytoluene + CO2 + NADH + H+ (R05309, EC 1.3.1.-). Catalysed by dihydroxycyclohexadiene carboxylate dehydrogenase: benD.

Reaction sequence 2
1) Oxaloacetate + Propanoyl-CoA <=> 2-Methylcitrate. 2-Methylcitrate + CoA <=> Propanoyl-CoA + Oxaloacetate + H2O (R00931, EC 2.3.3.5). Catalysed by 2-methylcitrate synthase: C2U31_13395.
2) 2-Methylcitrate <=> 2-Methyl-trans-aconitate. 2-Methylcitrate <=> 2-Methyl-trans-aconitate + H2O (R11263, EC 4.2.1.117). Catalysed by 2-methylcitrate dehydratase (2-methyl-trans-aconitate forming): acnD (C2U31_00650).
3) 2-Methyl-trans-aconitate <=> (Z)-But-2-ene-1,2,3-tricarboxylate (R11264, EC 5.3.3.-). Catalysed by 2-methylaconitate isomerase: prpF (C2U31_00655).
Alternative to steps 2-3: 2-Methylcitrate <=> (Z)-But-2-ene-1,2,3-tricarboxylate. 2-Methylcitrate <=> (Z)-But-2-ene-1,2,3-tricarboxylate + H2O (R04424, EC 4.2.1.79). Catalysed by 2-methylcitrate dehydratase: prpD (C2U31_13390).
4) (Z)-But-2-ene-1,2,3-tricarboxylate <=> (2S,3R)-3-Hydroxybutane-1,2,3-tricarboxylate. (2S,3R)-3-Hydroxybutane-1,2,3-tricarboxylate <=> (Z)-But-2-ene-1,2,3-tricarboxylate + H2O (R04425, EC 4.2.1.99). Catalysed by aconitate hydratase 2 / 2-methylisocitrate dehydratase: acnB (C2U31_28075).
5) (2S,3R)-3-Hydroxybutane-1,2,3-tricarboxylate <=> Succinate. (2S,3R)-3-Hydroxybutane-1,2,3-tricarboxylate <=> Pyruvate + Succinate (R00409, EC 4.1.3.30). Catalysed by isocitrate/methylisocitrate lyase: C2U31_16250; methylisocitrate lyase: C2U31_13400.
6) Succinate <=> Fumarate. Quinone + Succinate <=> Hydroquinone + Fumarate (R02164, EC 1.3.5.1). Catalysed by succinate dehydrogenase flavoprotein subunit: C2U31_13425; succinate dehydrogenase iron-sulfur subunit: sdhB (C2U31_13430); succinate dehydrogenase cytochrome b subunit: sdhC (C2U31_13415); succinate dehydrogenase membrane anchor subunit: sdhD (C2U31_13420); succinate dehydrogenase flavoprotein subunit: C2U31_02415; succinate dehydrogenase iron-sulfur subunit: C2U31_02430; succinate dehydrogenase subunit C: C2U31_02425; succinate dehydrogenase subunit D: C2U31_02420.
7) Fumarate <=> (S)-Malate. (S)-Malate <=> Fumarate + H2O (R01082, EC 4.2.1.2). Catalysed by fumarate hydratase, class I: C2U31_09120, C2U31_25645; fumarate hydratase, class II: fumC (C2U31_09270).
8) (S)-Malate <=> Oxaloacetate. (S)-Malate + NAD+ <=> Oxaloacetate + NADH + H+ (R00342, EC 1.1.1.37). Catalysed by malate dehydrogenase: C2U31_13405.

Reaction sequence 3
1) L-Aspartate <=> 4-Phospho-L-aspartate. ATP + L-Aspartate <=> ADP + 4-Phospho-L-aspartate (R00480, EC 2.7.2.4). Catalysed by aspartate kinase: C2U31_26320.
2) 4-Phospho-L-aspartate <=> L-Aspartate 4-semialdehyde. L-Aspartate 4-semialdehyde + Orthophosphate + NADP+ <=> 4-Phospho-L-aspartate + NADPH + H+ (R02291, EC 1.2.1.11). Catalysed by aspartate-semialdehyde dehydrogenase: asd (C2U31_09425), asd (C2U31_24970).
3) L-Aspartate 4-semialdehyde <=> L-2,4-Diaminobutanoate. L-Glutamate + L-Aspartate 4-semialdehyde <=> 2-Oxoglutarate + L-2,4-Diaminobutanoate (R06977, EC 2.6.1.76). Catalysed by diaminobutyrate-2-oxoglutarate transaminase: ectB (C2U31_25490).
4) L-2,4-Diaminobutanoate <=> N(gamma)-Acetyldiaminobutyrate. L-2,4-Diaminobutanoate + Acetyl-CoA <=> N(gamma)-Acetyldiaminobutyrate + CoA (R06978, EC 2.3.1.178). Catalysed by L-2,4-diaminobutyric acid acetyltransferase: ectA (C2U31_25495).
5) N(gamma)-Acetyldiaminobutyrate <=> Ectoine. N(gamma)-Acetyldiaminobutyrate <=> H2O + Ectoine (R06979, EC 4.2.1.108). Catalysed by L-ectoine synthase: ectC (C2U31_05060), ectC (C2U31_25485).

Reaction sequence 4
1) D-Fructose 6-phosphate + D-Glyceraldehyde 3-phosphate <=> D-Erythrose 4-phosphate + D-Xylulose 5-phosphate (R01067, EC 2.2.1.1). Catalysed by transketolase: C2U31_27345, C2U31_27350, tkt (C2U31_28400).
2) D-Erythrose 4-phosphate + D-Fructose 6-phosphate <=> Sedoheptulose 7-phosphate + D-Glyceraldehyde 3-phosphate. Sedoheptulose 7-phosphate + D-Glyceraldehyde 3-phosphate <=> D-Erythrose 4-phosphate + D-Fructose 6-phosphate (R08575, EC 2.2.1.2). Catalysed by transaldolase: tal (C2U31_27760).
3) Sedoheptulose 7-phosphate + D-Glyceraldehyde 3-phosphate <=> D-Ribose 5-phosphate + D-Xylulose 5-phosphate (R01641, EC 2.2.1.1). Catalysed by transketolase: C2U31_27345, C2U31_27350, tkt.
4) D-Xylulose 5-phosphate <=> D-Ribulose 5-phosphate. D-Ribulose 5-phosphate <=> D-Xylulose 5-phosphate (R01529, EC 5.1.3.1). Catalysed by ribulose-phosphate 3-epimerase: C2U31_06755.
5) D-Ribulose 5-phosphate <=> D-Ribose 5-phosphate. D-Ribose 5-phosphate <=> D-Ribulose 5-phosphate (R01056, EC 5.3.1.6). Catalysed by ribose 5-phosphate isomerase A: C2U31_15640; ribose 5-phosphate isomerase B: rpiB (C2U31_20165).

Reaction sequence 5
1) Catechol <=> cis,cis-Muconate. Catechol + Oxygen <=> cis,cis-Muconate (R00817, EC 1.13.11.1). Catalysed by catechol 1,2-dioxygenase: catA (C2U31_10470).
2) cis,cis-Muconate <=> (S)-5-Oxo-2,5-dihydrofuran-2-acetate (R06989, EC 5.5.1.1). Catalysed by muconate cycloisomerase: C2U31_10475.
3) (S)-5-Oxo-2,5-dihydrofuran-2-acetate <=> 2-Oxo-2,3-dihydrofuran-5-acetate (R06990, EC 5.3.3.4). Catalysed by muconolactone D-isomerase: catC (C2U31_02135), catC (C2U31_10415).
4) 2-Oxo-2,3-dihydrofuran-5-acetate <=> 3-Oxoadipate. 2-Oxo-2,3-dihydrofuran-5-acetate + H2O <=> 3-Oxoadipate (R02991, EC 3.1.1.24). Catalysed by 3-oxoadipate enol-lactonase: pcaD (C2U31_02145), pcaD (C2U31_10420).

Reaction sequence 6
1) Nitrate <=> Nitrite. Nitrite + Acceptor + H2O <=> Nitrate + Reduced acceptor (R00798, EC 1.7.99.-). Catalysed by nitrate reductase / nitrite oxidoreductase, alpha subunit: C2U31_19380; nitrate reductase / nitrite oxidoreductase, beta subunit: narH (C2U31_19385); assimilatory nitrate reductase catalytic subunit: C2U31_28490; nitrate reductase gamma subunit: narI (C2U31_19395); nitrate reductase (cytochrome): C2U31_23425; nitrate reductase (cytochrome), electron transfer subunit: C2U31_23430.
2) Nitrite <=> Ammonia. Ammonia + 3 NAD+ + 2 H2O <=> Nitrite + 3 NADH + 3 H+ (R00787, EC 1.7.1.4). Catalysed by nitrite reductase [NAD(P)H] small subunit: nirD (C2U31_28495); nitrite reductase [NAD(P)H] large subunit: C2U31_28500. Alternatively: Ammonia + 3 NADP+ + 2 H2O <=> Nitrite + 3 NADPH + 3 H+ (R00789, EC 1.7.1.4). Catalysed by nitrite reductase [NAD(P)H] small subunit: nirD; nitrite reductase [NAD(P)H] large subunit: C2U31_28500.

Reaction sequence 7
1) Acetyl-CoA <=> Acetyl phosphate. Acetyl-CoA + Orthophosphate <=> CoA + Acetyl phosphate (R00230, EC 2.3.1.8). Catalysed by phosphate acetyltransferase: C2U31_11110, C2U31_18830, C2U31_28370.
2) Acetyl phosphate <=> Acetate. ATP + Acetate <=> ADP + Acetyl phosphate (R00315, EC 2.7.2.1). Catalysed by acetate kinase: C2U31_11105, C2U31_28375.

Reaction sequence 8 (genes listed for only part of it)
1) CO2 + D-Ribulose 1,5-bisphosphate <=> 3-Phospho-D-glycerate. Reaction R00024. No gene is listed for this step.
2) 3-Phospho-D-glycerate <=> 3-Phospho-D-glyceroyl phosphate. ATP + 3-Phospho-D-glycerate <=> ADP + 3-Phospho-D-glyceroyl phosphate (R01512, EC 2.7.2.3). Catalysed by phosphoglycerate kinase: pgk (C2U31_28390).
3) 3-Phospho-D-glyceroyl phosphate <=> D-Glyceraldehyde 3-phosphate. D-Glyceraldehyde 3-phosphate + Orthophosphate + NAD+ <=> 3-Phospho-D-glyceroyl phosphate + NADH + H+ (R01061, EC 1.2.1.12). Catalysed by glyceraldehyde 3-phosphate dehydrogenase (phosphorylating): gap (C2U31_28395).
4) D-Glyceraldehyde 3-phosphate <=> Glycerone phosphate (R01015, EC 5.3.1.1). Catalysed by triosephosphate isomerase (TIM): C2U31_11790.
5) D-Glyceraldehyde 3-phosphate + Glycerone phosphate <=> D-Fructose 1,6-bisphosphate. D-Fructose 1,6-bisphosphate <=> Glycerone phosphate + D-Glyceraldehyde 3-phosphate (R01068, EC 4.1.2.13). Catalysed by fructose-bisphosphate aldolase, class II: C2U31_28125.
6) D-Fructose 1,6-bisphosphate <=> D-Fructose 6-phosphate. D-Fructose 1,6-bisphosphate + H2O <=> D-Fructose 6-phosphate + Orthophosphate (R00762, EC 3.1.3.11). Catalysed by fructose-1,6-bisphosphatase I: C2U31_15010.
7) D-Fructose 6-phosphate + D-Glyceraldehyde 3-phosphate <=> D-Erythrose 4-phosphate + D-Xylulose 5-phosphate. Reaction R01067 (C2U31_27345, C2U31_27350, tkt), as in step 1 of reaction sequence 4.
8) D-Erythrose 4-phosphate + Glycerone phosphate <=> Sedoheptulose 1,7-bisphosphate. Sedoheptulose 1,7-bisphosphate <=> Glycerone phosphate + D-Erythrose 4-phosphate (R01829, EC 4.1.2.13). Catalysed by fructose-bisphosphate aldolase, class II: C2U31_28125.
9) From the product of step 7: D-Erythrose 4-phosphate + D-Fructose 6-phosphate <=> Sedoheptulose 7-phosphate + D-Glyceraldehyde 3-phosphate. Reaction R08575 (tal), as in step 2 of reaction sequence 4.
10) From the product of step 8: Sedoheptulose 1,7-bisphosphate <=> Sedoheptulose 7-phosphate. Reaction R01845. No gene is listed for this step.
11) Sedoheptulose 7-phosphate + D-Glyceraldehyde 3-phosphate <=> D-Ribose 5-phosphate + D-Xylulose 5-phosphate. Reaction R01641 (C2U31_27345, C2U31_27350, tkt), as in step 3 of reaction sequence 4.
12) D-Ribose 5-phosphate <=> D-Ribulose 5-phosphate. Reaction R01056 (C2U31_15640, rpiB), as in step 5 of reaction sequence 4.
13) From the product of step 11: D-Xylulose 5-phosphate <=> D-Ribulose 5-phosphate. Reaction R01529 (C2U31_06755), as in step 4 of reaction sequence 4.
14) D-Ribulose 5-phosphate <=> D-Ribulose 1,5-bisphosphate. Reaction R01523. No gene is listed for this step.

Reaction sequence 9 (genes listed for only part of it)
1) Acetyl-CoA <=> Pyruvate. Reaction R01196. No gene is listed for this step.
2) Pyruvate <=> Phosphoenolpyruvate. ATP + Pyruvate + H2O <=> AMP + Phosphoenolpyruvate + Orthophosphate (R00199, EC 2.7.9.2). Catalysed by pyruvate, water dikinase: C2U31_18380.
3) Phosphoenolpyruvate <=> Oxaloacetate. Orthophosphate + Oxaloacetate <=> H2O + Phosphoenolpyruvate + CO2 (R00345, EC 4.1.1.31). Catalysed by phosphoenolpyruvate carboxylase: C2U31_02015.
4) Oxaloacetate <=> (S)-Malate. Reaction R00342 (C2U31_13405), as in step 8 of reaction sequence 2.
5) (S)-Malate <=> Fumarate. Reaction R01082 (C2U31_09120, C2U31_25645, fumC), as in step 7 of reaction sequence 2.
6) Fumarate <=> Succinate. Reaction R02164 (C2U31_13425, sdhB, sdhC, sdhD, C2U31_02415, C2U31_02430, C2U31_02425, C2U31_02420), as in step 6 of reaction sequence 2.
7) Succinate <=> Succinyl-CoA. ATP + Succinate + CoA <=> ADP + Orthophosphate + Succinyl-CoA (R00405, EC 6.2.1.5). Catalysed by succinyl-CoA synthetase alpha subunit: C2U31_14880; succinyl-CoA synthetase beta subunit: C2U31_14875.
8) Succinyl-CoA <=> Succinate semialdehyde. Reaction R09280. No gene is listed for this step.
9) Succinate semialdehyde <=> 4-Hydroxybutanoic acid. Reaction R09281. No gene is listed for this step.
10) 4-Hydroxybutanoic acid <=> 4-Hydroxybutyryl-CoA. Reaction R09279. No gene is listed for this step.
11) 4-Hydroxybutyryl-CoA <=> Crotonoyl-CoA. 4-Hydroxybutyryl-CoA <=> Crotonoyl-CoA + H2O (R10782, EC 4.2.1.120). Catalysed by 4-hydroxybutyryl-CoA dehydratase / vinylacetyl-CoA-Delta-isomerase: C2U31_22605.
12) Crotonoyl-CoA <=> (S)-3-Hydroxybutanoyl-CoA. (S)-3-Hydroxybutanoyl-CoA <=> Crotonoyl-CoA + H2O (R03026, EC 4.2.1.17). Catalysed by enoyl-CoA hydratase: C2U31_06815; 3-hydroxyacyl-CoA dehydrogenase / enoyl-CoA hydratase / 3-hydroxybutyryl-CoA epimerase: C2U31_26160.
13) (S)-3-Hydroxybutanoyl-CoA <=> Acetoacetyl-CoA. (S)-3-Hydroxybutanoyl-CoA + NAD+ <=> Acetoacetyl-CoA + NADH + H+ (R01975, EC 1.1.1.35). Catalysed by 3-hydroxyacyl-CoA dehydrogenase / enoyl-CoA hydratase / 3-hydroxybutyryl-CoA epimerase: C2U31_26160; 3-hydroxyacyl-CoA dehydrogenase: C2U31_26170.
14) Acetoacetyl-CoA <=> Acetyl-CoA. 2 Acetyl-CoA <=> CoA + Acetoacetyl-CoA (R00238, EC 2.3.1.16, 2.3.1.9). Catalysed by acetyl-CoA C-acetyltransferase: C2U31_05515, C2U31_08215, C2U31_11120, C2U31_16060, C2U31_22140, C2U31_26155; acetyl-CoA acyltransferase: C2U31_22420, C2U31_23740, C2U31_26175.

Reaction sequence 10 (genes listed for only part of it)
1) Acetyl-CoA <=> Pyruvate. Reaction R01196 or R10866. No gene is listed for this step.
2) Pyruvate <=> Phosphoenolpyruvate. Reaction R00199 (C2U31_18380), as in step 2 of reaction sequence 9.
3) Phosphoenolpyruvate <=> Oxaloacetate. Reaction R00345 (C2U31_02015), as in step 3 of reaction sequence 9.
4) Oxaloacetate <=> (S)-Malate. Reaction R00342 (C2U31_13405), as in step 8 of reaction sequence 2.
5) (S)-Malate <=> Fumarate. Reaction R01082 (C2U31_09120, C2U31_25645, fumC), as in step 7 of reaction sequence 2.
6) Fumarate <=> Succinate. Reaction R02164 (C2U31_13425, sdhB, sdhC, sdhD, C2U31_02415, C2U31_02430, C2U31_02425, C2U31_02420), as in step 6 of reaction sequence 2.
7) Succinate <=> Succinyl-CoA. Reaction R00405 (C2U31_14880, C2U31_14875), as in step 7 of reaction sequence 9.
8) Succinyl-CoA <=> 2-Oxoglutarate. Reaction R01197. No gene is listed for this step.
9) 2-Oxoglutarate <=> Isocitrate. Isocitrate + NADP+ <=> 2-Oxoglutarate + CO2 + NADPH + H+ (R00267, EC 1.1.1.42). Catalysed by isocitrate dehydrogenase: C2U31_11305, C2U31_19965.
10) Isocitrate <=> cis-Aconitate. Isocitrate <=> cis-Aconitate + H2O (R01900, EC 4.2.1.3). Catalysed by aconitate hydratase: acnA (C2U31_25815), C2U31_29665; aconitate hydratase 2 / 2-methylisocitrate dehydratase: acnB.
11) cis-Aconitate <=> Citrate. Citrate <=> cis-Aconitate + H2O (R01325, EC 4.2.1.3). Catalysed by aconitate hydratase: acnA, C2U31_29665; aconitate hydratase 2 / 2-methylisocitrate dehydratase: acnB.
12) Citrate <=> (3S)-Citryl-CoA. Reaction R01322. No gene is listed for this step.
13) (3S)-Citryl-CoA <=> Oxaloacetate + Acetyl-CoA. Reaction R00354. No gene is listed for this step.

Reaction sequence 11 (genes listed for only part of it)
1) beta-D-Glucose 6-phosphate <=> D-Glucono-1,5-lactone 6-phosphate. Reaction R02736 or R10907. No gene is listed for this step.
2) D-Glucono-1,5-lactone 6-phosphate <=> 6-Phospho-D-gluconate. D-Glucono-1,5-lactone 6-phosphate + H2O <=> 6-Phospho-D-gluconate (R02035, EC 3.1.1.31). Catalysed by 6-phosphogluconolactonase: C2U31_14565, C2U31_29655.
3) 6-Phospho-D-gluconate <=> D-Ribulose 5-phosphate. Reaction R01528 or R10221. No gene is listed for this step.
4) D-Ribulose 5-phosphate <=> D-Xylulose 5-phosphate. Reaction R01529 (C2U31_06755), as in step 4 of reaction sequence 4.
5) From the product of step 3: D-Ribulose 5-phosphate <=> D-Ribose 5-phosphate. Reaction R01056 (C2U31_15640, rpiB), as in step 5 of reaction sequence 4.
6) D-Ribose 5-phosphate + D-Xylulose 5-phosphate <=> Sedoheptulose 7-phosphate + D-Glyceraldehyde 3-phosphate. Reaction R01641 (C2U31_27345, C2U31_27350, tkt), as in step 3 of reaction sequence 4.
7) Sedoheptulose 7-phosphate + D-Glyceraldehyde 3-phosphate <=> D-Erythrose 4-phosphate + D-Fructose 6-phosphate. Reaction R08575 (tal), as in step 2 of reaction sequence 4.
8) D-Erythrose 4-phosphate + D-Xylulose 5-phosphate <=> D-Fructose 6-phosphate + D-Glyceraldehyde 3-phosphate. Reaction R01067 (C2U31_27345, C2U31_27350, tkt), as in step 1 of reaction sequence 4.
9) D-Fructose 6-phosphate <=> alpha-D-Glucose 6-phosphate. alpha-D-Glucose 6-phosphate <=> D-Fructose 6-phosphate (R13199, EC 5.3.1.9). Catalysed by glucose-6-phosphate isomerase: C2U31_00240, C2U31_26045.
10) alpha-D-Glucose 6-phosphate <=> beta-D-Glucose 6-phosphate (R02739, EC 5.3.1.9). Catalysed by glucose-6-phosphate isomerase: C2U31_00240, C2U31_26045.

Reaction sequence 12 (genes listed for only part of it)
1) L-Lysine <=> 5-Aminopentanamide. L-Lysine + Oxygen <=> 5-Aminopentanamide + CO2 + H2O (R00449, EC 1.13.12.2). Catalysed by lysine 2-monooxygenase: C2U31_20870.
2) 5-Aminopentanamide <=> 5-Aminopentanoate. Reaction R02273. No gene is listed for this step.
3) 5-Aminopentanoate <=> 5-Oxopentanoate. 5-Aminopentanoate + 2-Oxoglutarate <=> 5-Oxopentanoate + L-Glutamate (R02274, EC 2.6.1.48). Catalysed by 4-aminobutyrate aminotransferase / (S)-3-amino-2-methylpropionate transaminase / 5-aminovalerate transaminase: C2U31_27225.
4) 5-Oxopentanoate <=> Glutarate. 5-Oxopentanoate + NAD+ + H2O <=> Glutarate + NADH + H+ (R02401, EC 1.2.1.20). Catalysed by succinate-semialdehyde dehydrogenase / glutarate-semialdehyde dehydrogenase: C2U31_04370, gabD (C2U31_26025).
5) Glutarate + 2-Oxoglutarate <=> (S)-2-Hydroxyglutarate + Succinate. Reaction R12216. No gene is listed for this step.
6) (S)-2-Hydroxyglutarate <=> 2-Oxoglutarate. Reaction R12217. No gene is listed for this step.
7) From the product of step 4: Glutarate <=> Glutaryl-CoA. Glutarate + Succinyl-CoA <=> Glutaryl-CoA + Succinate (R13035, EC 2.8.3.-). Catalysed by glutaryl-CoA transferase: C2U31_07010.
8) Glutaryl-CoA <=> Crotonoyl-CoA. Glutaryl-CoA + Electron-transferring flavoprotein <=> Crotonoyl-CoA + Reduced electron-transferring flavoprotein + CO2 (R02488, EC 1.3.8.6). Catalysed by glutaryl-CoA dehydrogenase: C2U31_27880.
9) Crotonoyl-CoA <=> (S)-3-Hydroxybutanoyl-CoA. Reaction R03026 (C2U31_06815, C2U31_26160), as in step 12 of reaction sequence 9.
10) (S)-3-Hydroxybutanoyl-CoA <=> Acetoacetyl-CoA. Reaction R01975 (C2U31_26160, C2U31_26170), as in step 13 of reaction sequence 9.
11) Acetoacetyl-CoA <=> Acetyl-CoA. Reaction R00238 (C2U31_05515, C2U31_08215, C2U31_11120, C2U31_16060, C2U31_22140, C2U31_26155, C2U31_22420, C2U31_23740, C2U31_26175), as in step 14 of reaction sequence 9.

Reaction sequence 13 (genes listed for only part of it)
1) Phenylacetic acid <=> Phenylacetyl-CoA. ATP + Phenylacetic acid + CoA <=> AMP + Diphosphate + Phenylacetyl-CoA (R02539, EC 6.2.1.30). Catalysed by phenylacetate-CoA ligase: paaF (C2U31_14385).
2) Phenylacetyl-CoA <=> 2-(1,2-Epoxy-1,2-dihydrophenyl)acetyl-CoA. Phenylacetyl-CoA + Oxygen + NADPH + H+ <=> 2-(1,2-Epoxy-1,2-dihydrophenyl)acetyl-CoA + H2O + NADP+ (R09838, EC 1.14.13.149). Catalysed by ring-1,2-phenylacetyl-CoA epoxidase subunit PaaA: C2U31_14345; ring-1,2-phenylacetyl-CoA epoxidase subunit PaaB: C2U31_14350; ring-1,2-phenylacetyl-CoA epoxidase subunit PaaC: paaI (C2U31_14355); ring-1,2-phenylacetyl-CoA epoxidase subunit PaaD: paaJ (C2U31_14360); ring-1,2-phenylacetyl-CoA epoxidase subunit PaaE: paaK (C2U31_14365).
3) 2-(1,2-Epoxy-1,2-dihydrophenyl)acetyl-CoA <=> 2-Oxepin-2(3H)-ylideneacetyl-CoA (R09837, EC 5.3.3.18). Catalysed by 2-(1,2-epoxy-1,2-dihydrophenyl)acetyl-CoA isomerase: C2U31_09180, paaB (C2U31_14375), C2U31_23775.
4) 2-Oxepin-2(3H)-ylideneacetyl-CoA <=> 3-Oxo-5,6-dehydrosuberyl-CoA semialdehyde. Reaction R09836. No gene is listed for this step.
5) 3-Oxo-5,6-dehydrosuberyl-CoA semialdehyde <=> 3-Oxo-5,6-dehydrosuberyl-CoA. Reaction R09820. No gene is listed for this step.
6) 3-Oxo-5,6-dehydrosuberyl-CoA <=> 5-Carboxy-2-pentenoyl-CoA. 3-Oxo-5,6-dehydrosuberyl-CoA + CoA <=> 5-Carboxy-2-pentenoyl-CoA + Acetyl-CoA (R09839, EC 2.3.1.223). Catalysed by 2-(1,2-epoxy-1,2-dihydrophenyl)acetyl-CoA isomerase: C2U31_09180, paaB, C2U31_23775.
7) 5-Carboxy-2-pentenoyl-CoA <=> (3S)-3-Hydroxyadipyl-CoA. 5-Carboxy-2-pentenoyl-CoA + H2O <=> (3S)-3-Hydroxyadipyl-CoA (R06942, EC 4.2.1.17). Catalysed by enoyl-CoA hydratase: C2U31_06815; 3-hydroxyacyl-CoA dehydrogenase / enoyl-CoA hydratase / 3-hydroxybutyryl-CoA epimerase: C2U31_26160.
8) (3S)-3-Hydroxyadipyl-CoA <=> 3-Oxoadipyl-CoA. (3S)-3-Hydroxyadipyl-CoA + NAD+ <=> 3-Oxoadipyl-CoA + NADH + H+ (R06941, EC 1.1.1.157, 1.1.1.35). Catalysed by 3-hydroxybutyryl-CoA dehydrogenase: C2U31_02105, C2U31_07015, C2U31_16510, C2U31_23405; 3-hydroxyacyl-CoA dehydrogenase / enoyl-CoA hydratase / 3-hydroxybutyryl-CoA epimerase: C2U31_26160.
9) 3-Oxoadipyl-CoA <=> Succinyl-CoA. Succinyl-CoA + Acetyl-CoA <=> CoA + 3-Oxoadipyl-CoA (R00829, EC 2.3.1.16, 2.3.1.174). Catalysed by acetyl-CoA acyltransferase: C2U31_22420, C2U31_23740, C2U31_26175; 3-oxoadipyl-CoA thiolase: pcaF (C2U31_10425), pcaF (C2U31_24370).

Reaction sequence 14 (genes listed for only part of it)
1) Glycine <=> L-Serine. 5,10-Methylenetetrahydrofolate + Glycine + H2O <=> Tetrahydrofolate + L-Serine (R00945, EC 2.1.2.1). Catalysed by glycine hydroxymethyltransferase: glyA (C2U31_08115), glyA (C2U31_12260), glyA (C2U31_15385).
2) L-Serine <=> Hydroxypyruvate. Reaction R00588. No gene is listed for this step.
3) Hydroxypyruvate <=> D-Glycerate. D-Glycerate + NAD+ <=> Hydroxypyruvate + NADH + H+ (R01388, EC 1.1.1.81). Catalysed by glyoxylate/hydroxypyruvate reductase: C2U31_08585, C2U31_24730.
4) D-Glycerate <=> 2-Phospho-D-glycerate. D-Glycerate + ATP <=> 2-Phospho-D-glycerate + ADP (R08572, EC 2.7.1.165). Catalysed by glycerate 2-kinase: C2U31_09055; glycerate 2-kinase: C2U31_17655.
5) 2-Phospho-D-glycerate <=> Phosphoenolpyruvate. 2-Phospho-D-glycerate <=> Phosphoenolpyruvate + H2O (R00658, EC 4.2.1.11). Catalysed by enolase 1/2/3: C2U31_13325, C2U31_20250.
6) Phosphoenolpyruvate <=> Oxaloacetate. Reaction R00345 (C2U31_02015), as in step 3 of reaction sequence 9.
7) Oxaloacetate <=> (S)-Malate. Reaction R00342 (C2U31_13405), as in step 8 of reaction sequence 2.
8) (S)-Malate <=> L-Malyl-CoA. Reaction R01256. No gene is listed for this step.
9) L-Malyl-CoA <=> Glyoxylate. Reaction R00473. No gene is listed for this step.
10) Glyoxylate <=> Glycine. Reaction R00588. No gene is listed for this step.

Reaction sequence 15 (genes listed for only part of it)
1) trans-Cinnamate <=> cis-3-(3-Carboxyethenyl)-3,5-cyclohexadiene-1,2-diol. trans-Cinnamate + Oxygen + NADH + H+ <=> cis-3-(3-Carboxyethenyl)-3,5-cyclohexadiene-1,2-diol + NAD+ (R06783, EC 1.14.12.19). Catalysed by 3-phenylpropionate/trans-cinnamate dioxygenase ferredoxin reductase component: C2U31_20025, C2U31_23350; 3-phenylpropionate/trans-cinnamate dioxygenase ferredoxin component: C2U31_23345.
2) cis-3-(3-Carboxyethenyl)-3,5-cyclohexadiene-1,2-diol <=> trans-2,3-Dihydroxycinnamate. Reaction R06785. No gene is listed for this step.
3) From the substrate of step 1: trans-Cinnamate => trans-3-Hydroxycinnamate. Reaction R06781. No gene is listed for this step.
4) trans-3-Hydroxycinnamate <=> trans-2,3-Dihydroxycinnamate. trans-3-Hydroxycinnamate + Oxygen + NADH + H+ <=> trans-2,3-Dihydroxycinnamate + H2O + NAD+ (R06787, EC 1.14.13.127). Catalysed by 3-(3-hydroxy-phenyl)propionate hydroxylase: C2U31_00170, C2U31_25610.
5) trans-2,3-Dihydroxycinnamate <=> 2-Hydroxy-6-ketononatrienedioate. Reaction R06788. No gene is listed for this step.
6) 2-Hydroxy-6-ketononatrienedioate <=> 2-Hydroxy-2,4-pentadienoate. 2-Hydroxy-6-ketononatrienedioate + H2O <=> 2-Hydroxy-2,4-pentadienoate + Fumarate (R06789, EC 3.7.1.14). Catalysed by 2-hydroxy-6-oxonona-2,4-dienedioate hydrolase: C2U31_19585, C2U31_25035.
7) 2-Hydroxy-2,4-pentadienoate <=> 4-Hydroxy-2-oxopentanoate. 2-Hydroxy-2,4-pentadienoate + H2O <=> 4-Hydroxy-2-oxopentanoate (R02601, EC 4.2.1.80). Catalysed by 2-keto-4-pentenoate hydratase: C2U31_19565.
8) 4-Hydroxy-2-oxopentanoate <=> Acetaldehyde. Acetaldehyde + Pyruvate <=> 4-Hydroxy-2-oxopentanoate (R00750, EC 4.1.3.39). Catalysed by 4-hydroxy 2-oxovalerate aldolase: dmpG (C2U31_03430).
9) Acetaldehyde <=> Acetyl-CoA. Acetaldehyde + CoA + NAD+ <=> Acetyl-CoA + NADH + H+ (R00228, EC 1.2.1.10). Catalysed by acetaldehyde dehydrogenase: C2U31_03435.

Reaction sequence 16 (genes listed for only part of it)
1) p-Xylene <=> 4-Methylbenzyl alcohol. Reaction R05288. No gene is listed for this step.
2) 4-Methylbenzyl alcohol <=> p-Tolualdehyde. 4-Methylbenzyl alcohol + NAD+ <=> p-Tolualdehyde + NADH + H+ (R05282, EC 1.1.1.90). Catalysed by aryl-alcohol dehydrogenase: C2U31_10400.
3) p-Tolualdehyde <=> Toluate. p-Tolualdehyde + NADP+ + H2O <=> Toluate + NADPH + H+ (R05289, EC 1.2.1.28). Catalysed by benzaldehyde dehydrogenase (NAD): C2U31_10405, C2U31_10545.
4) New starting compound: o-Xylene <=> 2-Methylbenzyl alcohol. Reaction R05442. No gene is listed for this step.
5) 2-Methylbenzyl alcohol <=> 2-Methylbenzaldehyde. 2-Methylbenzyl alcohol + NAD+ <=> 2-Methylbenzaldehyde + NADH + H+ (R05348, EC 1.1.1.90). Catalysed by aryl-alcohol dehydrogenase: C2U31_10400.
6) 2-Methylbenzaldehyde <=> o-Toluate. 2-Methylbenzaldehyde + NADP+ + H2O <=> o-Toluate + NADPH + H+ (R05663, EC 1.2.1.28). Catalysed by benzaldehyde dehydrogenase (NAD): C2U31_10405, C2U31_10545.
7) New starting compound: m-Xylene <=> 3-Methylbenzyl alcohol. Reaction R05443. No gene is listed for this step.
8) 3-Methylbenzyl alcohol <=> 3-Methylbenzaldehyde. 3-Methylbenzyl alcohol + NAD+ <=> 3-Methylbenzaldehyde + NADH + H+ (R05347, EC 1.1.1.90). Catalysed by aryl-alcohol dehydrogenase: C2U31_10400.
9) 3-Methylbenzaldehyde <=> m-Methylbenzoate. 3-Methylbenzaldehyde + NADP+ + H2O <=> m-Methylbenzoate + NADPH + H+ (R05664, EC 1.2.1.28). Catalysed by benzaldehyde dehydrogenase (NAD): C2U31_10405, C2U31_10545.

Reaction sequence 17
1) Nitrate <=> Nitrite. Reaction R00798 (C2U31_19380, narH, C2U31_28490, narI, C2U31_23425, C2U31_23430), as in step 1 of reaction sequence 6.
Alternative to step 1: Nitrate => Nitrite. 2 Ferrocytochrome + Nitrate <=> 2 Ferricytochrome + Nitrite + H2O (R03071, EC 1.9.6.1). Catalysed by nitrate reductase (cytochrome): C2U31_23425.
2) Nitrite <=> Nitric oxide. Nitric oxide + H2O + Ferricytochrome c <=> Nitrite + Ferrocytochrome c + H+ (R00783, EC 1.7.2.1). Catalysed by nitrite reductase (NO-forming): nirK (C2U31_17265). Alternatively: Nitric oxide + H2O + Oxidized azurin <=> Nitrite + Reduced azurin + H+ (R00785, EC 1.7.2.1). Catalysed by nitrite reductase (NO-forming): nirK.
3) Nitric oxide <=> Nitrous oxide. 2 Nitric oxide + 2 Ferrocytochrome c + 2 H+ <=> Nitrous oxide + 2 Ferricytochrome c + H2O (R00294, EC 1.7.2.5). Catalysed by nitric oxide reductase subunit B: C2U31_17285.
4) Nitrous oxide <=> Nitrogen. Nitrogen + 2 Ferricytochrome c + H2O <=> Nitrous oxide + 2 Ferrocytochrome c + 2 H+ (R02804, EC 1.7.2.4). Catalysed by nitrous-oxide reductase: nosZ (C2U31_26385).

Reaction sequence 18 (genes listed for only part of it)
1) 3,4-Dihydroxyphenylacetate <=> 2-Hydroxy-5-carboxymethylmuconate semialdehyde. 3,4-Dihydroxyphenylacetate + Oxygen <=> 2-Hydroxy-5-carboxymethylmuconate semialdehyde (R03303, EC 1.13.11.15). Catalysed by 3,4-dihydroxyphenylacetate 2,3-dioxygenase: hpaD (C2U31_24560).
2) 2-Hydroxy-5-carboxymethylmuconate semialdehyde <=> 5-Carboxymethyl-2-hydroxymuconate. 2-Hydroxy-5-carboxymethylmuconate semialdehyde + NAD+ + H2O <=> 5-Carboxymethyl-2-hydroxymuconate + NADH + H+ (R04418, EC 1.2.1.60). Catalysed by 5-carboxymethyl-2-hydroxymuconic-semialdehyde dehydrogenase: hpaE (C2U31_21645), hpaE (C2U31_24565).
3) 5-Carboxymethyl-2-hydroxymuconate <=> 5-Carboxy-2-oxohept-3-enedioate. Reaction R04379. No gene is listed for this step.
4) 5-Carboxy-2-oxohept-3-enedioate <=> 2-Hydroxyhepta-2,4-dienedioate. 5-Carboxy-2-oxohept-3-enedioate <=> 2-Hydroxyhepta-2,4-dienedioate + CO2 (R04380, EC 4.1.1.68). Catalysed by 5-oxopent-3-ene-1,2,5-tricarboxylate decarboxylase / 2-hydroxyhepta-2,4-diene-1,7-dioate isomerase: C2U31_24570, C2U31_24575.
5) 2-Hydroxyhepta-2,4-dienedioate <=> 2-Oxohept-3-enedioate. 2-Oxohept-3-enedioate <=> 2-Hydroxyhepta-2,4-dienedioate (R04134, EC 5.3.3.-). Catalysed by 5-oxopent-3-ene-1,2,5-tricarboxylate decarboxylase / 2-hydroxyhepta-2,4-diene-1,7-dioate isomerase: C2U31_24570, C2U31_24575.

Reaction sequence 19 (genes listed for only part of it)
1) Nicotinate <=> 6-Hydroxynicotinate. Reaction R09473. No gene is listed for this step.
2) 6-Hydroxynicotinate <=> 2,5-Dihydroxypyridine. Reaction R08764. No gene is listed for this step.
3) 2,5-Dihydroxypyridine <=> N-Formylmaleamic acid. 2,5-Dihydroxypyridine + Oxygen <=> N-Formylmaleamic acid (R09125, EC 1.13.11.9). Catalysed by 2,5-dihydroxypyridine 5,6-dioxygenase: C2U31_23370.
4) N-Formylmaleamic acid <=> Maleamate. N-Formylmaleamic acid + H2O <=> Maleamate + Formate (R09126, EC 3.5.1.106). Catalysed by N-formylmaleamate deformylase: C2U31_23375.
5) Maleamate <=> Maleic acid. Maleic acid + Ammonia <=> Maleamate + H2O (R03540, EC 3.5.1.107). Catalysed by maleamate amidohydrolase: C2U31_23365.
6) Maleic acid <=> Fumarate (R01087, EC 5.2.1.1). Catalysed by maleate isomerase: C2U31_06800.

Reaction sequence 20 (genes listed for only part of it)
1) D-Gluconic acid <=> 2-Dehydro-3-deoxy-D-gluconate. Reaction R01538. No gene is listed for this step.

This pathway is Microbial metabolism in diverse environments - Achromobacter sp. AONIH1.
KEGG pathway achr01120
Class: Pathway map
